Glycolysis / Gluconeogenesis in an organism or community that the file does not name
Subsystem of model_PCC7942_3HPP_SER_DEL_SOLARIS (yazid-hoblos/SOLARIS), a genome-scale metabolic model of an organism or community that the file does not name. It holds 16 reactions and 22 genes.
The model file names no subsystems; reactions are grouped by the subsystem or pathway that their identifiers have in BiGG, VMH, KEGG or MetaCyc, so a group may be only a fragment of its pathway.

1. Alcohol dehydrogenase (glycerol/NADPH utilizing) (GLYALDDy)
   D-Glyceraldehyde + H2O + NADP+ <=> (R)-Glycerate + 2 H+ + NADPH  (cytosol)
   Genes: SYNPCC7942_RS02490

2. Enolase (ENO), EC 4.2.1.11
   D-Glycerate 2-phosphate <=> H2O + Phosphoenolpyruvate  (cytosol)
   Genes: SYNPCC7942_RS03280

3. Pyruvate kinase (PYK), EC 2.7.1.40
   ADP + H+ + Phosphoenolpyruvate => ATP + Pyruvate  (cytosol)
   Genes: SYNPCC7942_RS00500

4. Phosphoenolpyruvate synthase (PPS), EC 2.7.9.2
   ATP + H2O + Pyruvate => AMP + 2 H+ + Phosphoenolpyruvate + Phosphate  (cytosol)
   Genes: SYNPCC7942_RS04050

5. Pyruvate dehydrogenase (PDH), EC 1.8.1.4, 1.2.1.51, 1.2.4.1, 2.3.1.12
   CoA + NAD+ + Pyruvate => Acetyl-CoA + CO2 + NADH  (cytosol)
   Genes: SYNPCC7942_RS05480 and SYNPCC7942_RS06135 and SYNPCC7942_RS00725 and SYNPCC7942_RS09865

6. Phosphoglycerate mutase (PGM), EC 5.4.2.1, 5.4.2.11, 5.4.2.12
   D-Glycerate 2-phosphate <=> 3-Phospho-D-glycerate  (cytosol)
   Genes: SYNPCC7942_RS02390 or SYNPCC7942_RS10535

7. Phosphoglycerate kinase (PGK), EC 2.7.2.3
   3-Phospho-D-glycerate + ATP <=> 3-Phospho-D-glyceroyl phosphate + ADP  (cytosol)
   Genes: SYNPCC7942_RS05720

8. Glyceraldehyde-3-phosphate dehydrogenase (NAD(P)+) (phosphorylating) (GAPDi_nadp), EC 1.2.1.13, 1.2.1.59
   3-Phospho-D-glyceroyl phosphate + H+ + NADPH => Glyceraldehyde 3-phosphate + NADP+ + Phosphate  (cytosol)
   Genes: SYNPCC7942_RS08865

9. Fructose-bisphosphate aldolase (FBA), EC 4.1.2.13
   D-Fructose 1,6-bisphosphate <=> Dihydroxyacetone phosphate + Glyceraldehyde 3-phosphate  (cytosol)
   Genes: SYNPCC7942_RS07385

10. Triose-phosphate isomerase (TPI), EC 5.3.1.1
   Dihydroxyacetone phosphate <=> Glyceraldehyde 3-phosphate  (cytosol)
   Genes: SYNPCC7942_RS06460

11. Glyceraldehyde-3-phosphate dehydrogenase (GAPD), EC 1.2.1.12, 1.2.1.59
   Glyceraldehyde 3-phosphate + NAD+ + Phosphate => 3-Phospho-D-glyceroyl phosphate + H+ + NADH  (cytosol)
   Genes: SYNPCC7942_RS01250 or SYNPCC7942_RS09840

12. Hexokinase (D-glucose:ATP) (HEX1), EC 2.7.1.1, 2.7.1.2
   ATP + D-Glucose => ADP + D-Glucose 6-phosphate + H+  (cytosol)
   Genes: SYNPCC7942_RS01125

13. Glucose-6-phosphate isomerase (PGI), EC 5.3.1.9
   D-Glucose 6-phosphate <=> D-Fructose 6-phosphate  (cytosol)
   Genes: pgi

14. Phosphofructokinase (PFK), EC 2.7.1.11
   ATP + D-Fructose 6-phosphate => ADP + D-Fructose 1,6-bisphosphate + H+  (cytosol)
   Genes: SYNPCC7942_RS03035

15. Fructose-bisphosphatase (FBP), EC 3.1.3.11
   D-Fructose 1,6-bisphosphate + H2O => D-Fructose 6-phosphate + Phosphate  (cytosol)
   Genes: SYNPCC7942_RS02565 or SYNPCC7942_RS11870

16. Glucose-1-phosphate adenylyltransferase (GLGC), EC 2.7.7.27
   ATP + D-Glucose 1-phosphate + H+ => ADPglucose + Diphosphate  (cytosol)
   Genes: SYNPCC7942_RS03095

Genes: SYNPCC7942_RS05720, pgi, SYNPCC7942_RS04050, SYNPCC7942_RS07385, SYNPCC7942_RS08865, SYNPCC7942_RS02565, SYNPCC7942_RS11870, SYNPCC7942_RS02490, SYNPCC7942_RS03280, SYNPCC7942_RS02390, SYNPCC7942_RS10535, SYNPCC7942_RS01125, SYNPCC7942_RS03035, SYNPCC7942_RS05480, SYNPCC7942_RS06135, SYNPCC7942_RS00725, SYNPCC7942_RS09865, SYNPCC7942_RS06460, SYNPCC7942_RS01250, SYNPCC7942_RS09840, SYNPCC7942_RS03095, SYNPCC7942_RS00500